1262868.0 (lanl/friendlyNets): Folate biosynthesis
Organism: Cryptobacterium sp. CAG:338
9 reactions and 4 genes.
The model file names no subsystems; reactions are grouped by the subsystem or pathway that their identifiers have in BiGG, VMH, KEGG or MetaCyc, so a group may be only a fragment of its pathway.

- ABEE + 2-Amino-4-hydroxy-6-hydroxymethyl-7-8-dihydropteridinediphosphate => PPi + H+ + Dihydropteroate in the cytosol. 2-amino-4-hydroxy-6-hydroxymethyl-7,8-dihydropteridine-diphosphate:4-aminobenzoate 2-amino-4-hydroxydihydropteridine-6-methenyltransferase (EC 2.5.1.15), encoded by CDD75630.1.
- 6-hydroxymethyl dihydropterin + ABEE <=> H2O + Dihydropteroate in the cytosol. 2-amino-4-hydroxy-6-hydroxymethyl-7,8-dihydropteridine:4-aminobenzoate 2-amino-4-hydroxydihydropteridine-6-methenyltransferase (EC 2.5.1.15), encoded by CDD75630.1.
- ATP + L-Glutamate + Dihydropteroate => Dihydrofolate + ADP + Phosphate + H+ in the cytosol. 7,8-dihydropteroate:L-glutamate ligase (ADP-forming) (EC 6.3.2.12, 6.3.2.17), encoded by CDD78296.1 and CDD78296.1.
- H2O + GTP => Formamidopyrimidine nucleoside triphosphate in the cytosol. GTP 8,9-hydrolase (EC 3.5.4.16), encoded by CDD78022.1.
- Formamidopyrimidine nucleoside triphosphate + H2O <=> 2,5-Diaminopyrimidine nucleoside triphosphate + Formate + H+ in the cytosol. formamidopyrimidine nucleoside triphosphate amidohydrolase (EC 3.5.4.16), encoded by CDD78022.1.
- 2,5-Diaminopyrimidine nucleoside triphosphate <=> 2,5-Diamino-6-(5'-triphosphoryl-3',4'-trihydroxy-2'-oxopentyl)- amino-4-oxopyrimidine in the cytosol. 2,5-Diaminopyrimidine nucleoside triphosphate mutase (EC 3.5.4.16), encoded by CDD78022.1.
- 2,5-Diamino-6-(5'-triphosphoryl-3',4'-trihydroxy-2'-oxopentyl)- amino-4-oxopyrimidine => 7,8-Dihydroneopterin 3'-triphosphate + H2O in the cytosol. 2-Amino-4-hydroxy-6-(erythro-1,2,3-trihydroxypropyl) dihydropteridine triphosphate hydrolase (EC 3.5.4.16), encoded by CDD78022.1.
- ATP + L-Glutamate + Tetrahydrofolate => THF-L-glutamate + ADP + Phosphate + H+ in the cytosol. Tetrahydrofolate:L-glutamate gamma-ligase (ADP-forming) (EC 6.3.2.17), encoded by CDD78296.1.
- Base Q + 2 NADP <=> 7-Cyano-7-deazaguanine + 2 NADPH + 3 H+ in the cytosol. 7-aminomethyl-7-carbaguanine:NADP+ oxidoreductase (EC 1.7.1.13), encoded by CDD76173.1.

Genes: CDD75630.1, CDD78022.1, CDD78296.1, CDD76173.1